Mycolic acid biosynthesis - Arthrobacter sp. PGP41
KEGG pathway arth00074
Organism: Arthrobacter sp. PGP41 (Prokaryotes > Bacteria > Actinomycetota > Arthrobacter)
Genes are placed on KEGG's reference pathway by orthology. The organism may not use every step.
Class: Metabolism > Lipid metabolism

[Reactions]
  Acetyl-CoA => Malonyl-CoA. ATP + Acetyl-CoA + HCO3- <=> ADP + Orthophosphate + Malonyl-CoA (R00742, EC 6.4.1.2). Catalysed by acetyl-CoA/propionyl-CoA/long-chain acyl-CoA carboxylase, biotin carboxylase, biotin carboxyl carrier protein: C3B78_00840, C3B78_06115.
  Malonyl-CoA + Acyl-carrier protein => Malonyl-[acyl-carrier protein]. Malonyl-CoA + Acyl-carrier protein <=> CoA + Malonyl-[acyl-carrier protein] (R01626, EC 2.3.1.39). Catalysed by [acyl-carrier-protein] S-malonyltransferase: C3B78_11920.
  Very-long-chain acyl-CoA => Very-long-chain alpha-carboxyacyl-CoA. ATP + Very-long-chain acyl-CoA + HCO3- <=> ADP + Orthophosphate + Very-long-chain alpha-carboxyacyl-CoA (R13256, EC 6.4.1.-). Catalysed by acetyl-CoA/propionyl-CoA/long-chain acyl-CoA carboxylase, biotin carboxylase, biotin carboxyl carrier protein: C3B78_00840, C3B78_06115; propionyl-CoA/long-chain acyl-CoA carboxylase carboxyl transferase subunit: C3B78_06155.
  Apo-[acyl-carrier protein] => Acyl-carrier protein. CoA + Apo-[acyl-carrier protein] <=> Adenosine 3',5'-bisphosphate + Acyl-carrier protein (R01625, EC 2.7.8.7). Catalysed by holo-[acyl-carrier protein] synthase: C3B78_13950.

[Other genes on the map]
  C3B78_11930: acyl carrier protein [K02078]
